242230.3 (emmamglass/ProbioticsAndWomensHealth): Selenocompound metabolism
Organism: Eggerthella sinensis
7 reactions and 19 genes.
The model file names no subsystems; reactions are grouped by the subsystem or pathway that their identifiers have in BiGG, VMH, KEGG or MetaCyc, so a group may be only a fragment of its pathway.
The model names genes by KEGG entries, such as actp:B6G06_02445. These are probably homologs, not this organism's own genes.

1. ATP:selenate adenylyltransferase, EC 2.7.7.4
   Selenate + ATP <-> Adenylylselenate + PPi  (cytosol)
   Genes: actp:B6G06_02445 or mmr:Mmar10_2450 or taz:TREAZ_1731 or aol:S58_11700 or rpc:RPC_4017 or gdj:Gdia_3126 or pmob:HG718_01310

2. Hydrogen selenide:NADP+ oxidoreductase, EC 1.8.1.-, 1.8.1.9
   Selenite + 3 NADPH + 4 H+ <-> Selenide + 3 H2O + 3 NADP  (cytosol)
   Genes: cpau:EHF44_24830 or alm:AO498_15540 or myn:MyAD_13165 or csci:HDCHBGLK_00183 or ele:Elen_1892

3. Selenide,Water Dikinase, EC 2.7.9.3
   H2O + ATP + Selenide <-> Selenophosphate + Phosphate + AMP + H+  (cytosol)
   Genes: ele:Elen_1684

4. Selenocysteine synthase, EC 2.9.1.1
   L-Seryl-tRNA(Sec) + Selenophosphate <-> L-Selenocysteinyl-tRNA(Sec) + Phosphate + 2 H+  (cytosol)
   Genes: ele:Elen_1692

5. methaneselenol:NADP+ oxidoreductase, EC 1.8.1.9
   Methylselenic acid + 2 NADPH + 3 H+ <-> Methaneselenol + 2 H2O + 2 NADP  (cytosol)
   Genes: cpau:EHF44_24830 or alm:AO498_15540 or myn:MyAD_13165 or csci:HDCHBGLK_00183 or ele:Elen_1892

6. Selenocystathionine L-homocysteine-lyase (deaminating), EC 4.4.1.8
   Selenocystathionine + H2O <-> NH3 + Pyruvate + Selenohomocysteine  (cytosol)
   Genes: cthd:CDO33_03465

7. 5-methyltetrahydropteroyltri-L-glutamate:L-selenohomocysteine Se-methyltransferase, EC 2.1.1.13, 2.1.1.14
   5-Methyltetrahydropteroyltri-L-glutamate + Selenohomocysteine <-> Tetrahydropteroyltri-L-glutamate + Selenomethionine  (cytosol)
   Genes: shi:Shel_23490 or ele:Elen_2573 or cagg:HYG79_03480 or daa:AKL17_2636